Path2Models BMID000000141777: Carbon fixation in photosynthetic organisms
Organism: Rhizobium sp. (strain NGR234)
24 reactions and 69 genes.
The model assigns no subsystems; reactions are grouped by the KEGG pathway of their KEGG reaction, so a group may be only a fragment of its pathway. Arrows are two-way because the pipeline did not curate directions.

1. D-fructose-1,6-bisphosphate D-glyceraldehyde-3-phosphate-lyase (glycerone-phosphate-forming), EC 4.1.2.13
   D-fructofuranose 1,6-bisphosphate(4-) ⇌ D-glyceraldehyde 3-phosphate + glycerone phosphate  (intracellular)
   Genes: NGR_b13730 or NGR_c06590 or NGR_c28100 or MetaCyc_GBYN_658_MONOMER or MetaCyc_GBYN_2801_MONOMER or MetaCyc_GBYN_4448_MONOMER or MetaCyc_GBYN_5066_MONOMER

2. D-glyceraldehyde-3-phosphate:NAD+ oxidoreductase (phosphorylating), EC 1.2.1.12, 1.2.1.13, 1.2.1.59
   H(+) + NADH(2-) + 3-phosphonato-D-glyceroyl phosphate(4-) ⇌ D-glyceraldehyde 3-phosphate + NAD(+) + phosphate  (intracellular)
   Genes: NGR_c28070 or MetaCyc_GBYN_2798_MONOMER

3. D-glyceraldehyde-3-phosphate aldose-ketose-isomerase, EC 5.3.1.1
   glycerone phosphate ⇌ D-glyceraldehyde 3-phosphate  (intracellular)
   Genes: NGR_b17390 or NGR_c06610 or NGR_c12760 or MetaCyc_GBYN_660_MONOMER or MetaCyc_GBYN_1274_MONOMER or MetaCyc_GBYN_5432_MONOMER

4. Sedoheptulose-7-phosphate:D-glyceraldehyde-3-phosphate glycolaldehyde transferase, EC 2.2.1.1
   sedoheptulose 7-phosphate(2-) + D-glyceraldehyde 3-phosphate ⇌ D-xylulose 5-phosphate(2-) + D-ribose 5-phosphate  (intracellular)
   Genes: NGR_a02440 or NGR_a02450 or NGR_c06570 or NGR_c28060 or MetaCyc_GBYN_4839_MONOMER or MetaCyc_GBYN_656_MONOMER or MetaCyc_GBYN_2797_MONOMER or MetaCyc_GBYN_6295_MONOMER or MetaCyc_GBYN_6296_MONOMER

5. D-ribose-5-phosphate aldose-ketose-isomerase, EC 5.3.1.20, 5.3.1.6
   D-ribulose 5-phosphate(2-) ⇌ D-ribose 5-phosphate  (intracellular)
   Genes: NGR_b17380 or NGR_c06620 or NGR_c17020 or MetaCyc_GBYN_661_MONOMER or MetaCyc_GBYN_1698_MONOMER or MetaCyc_GBYN_5431_MONOMER

6. D-Ribulose-5-phosphate 3-epimerase, EC 5.1.3.1
   D-xylulose 5-phosphate(2-) ⇌ D-ribulose 5-phosphate(2-)  (intracellular)
   Genes: NGR_c15200 or MetaCyc_GBYN_1517_MONOMER

7. ATP:D-ribulose-5-phosphate 1-phosphotransferase, EC 2.7.1.19
   H(+) + D-ribulose 1,5-bisphosphate(4-) + ADP ⇌ D-ribulose 5-phosphate(2-) + ATP  (intracellular)

8. D-Fructose 6-phosphate:D-glyceraldehyde-3-phosphate glycolaldehyde transferase, EC 2.2.1.1
   D-xylulose 5-phosphate(2-) + D-erythrose 4-phosphate(2-) ⇌ D-glyceraldehyde 3-phosphate + beta-D-fructofuranose 6-phosphate(2-)  (intracellular)
   Genes: NGR_a02440 or NGR_a02450 or NGR_c06570 or NGR_c28060 or MetaCyc_GBYN_4839_MONOMER or MetaCyc_GBYN_656_MONOMER or MetaCyc_GBYN_2797_MONOMER or MetaCyc_GBYN_6295_MONOMER or MetaCyc_GBYN_6296_MONOMER

9. D-glyceraldehyde-3-phosphate:NADP+ oxidoreductase (phosphorylating), EC 1.2.1.13, 1.2.1.59
   H(+) + 3-phosphonato-D-glyceroyl phosphate(4-) + NADPH ⇌ NADP(+) + D-glyceraldehyde 3-phosphate + phosphate  (intracellular)
   Genes: NGR_c28070 or MetaCyc_GBYN_4396_MONOMER

10. D-Xylulose 5-phosphate D-glyceraldehyde-3-phosphate-lyase (adding phosphate; acetyl-phosphate-forming), EC 4.1.2.22, 4.1.2.9
   H2O + acetyl phosphate(2-) + D-glyceraldehyde 3-phosphate ⇌ D-xylulose 5-phosphate(2-) + phosphate  (intracellular)
   Genes: MetaCyc_GBYN_569_MONOMER

11. (S)-Malate:NADP+ oxidoreductase(oxaloacetate-decarboxylating), EC 1.1.1.38, 1.1.1.39, 1.1.1.40, 4.1.1.3
   CO(2) + pyruvate + NADPH ⇌ NADP(+) + (S)-malate  (intracellular)
   Genes: NGR_c00300 or NGR_c16880 or MetaCyc_GBYN_2030_MONOMER or MetaCyc_GBYN_30_MONOMER

12. (S)-malate:NAD+ oxidoreductase, EC 1.1.1.299, 1.1.1.37, 1.1.1.38
   H(+) + NADH(2-) + oxaloacetate ⇌ NAD(+) + (S)-malate  (intracellular)
   Genes: NGR_c31300 or MetaCyc_GBYN_2581_MONOMER or MetaCyc_GBYN_3118_MONOMER

13. (S)-malate:NAD+ oxidoreductase (decarboxylating), EC 1.1.1.38, 1.1.1.39, 1.1.1.40, 4.1.1.3
   NAD(+) + (S)-malate ⇌ NADH(2-) + CO(2) + pyruvate  (intracellular)
   Genes: NGR_c00300 or NGR_c16880 or MetaCyc_GBYN_2030_MONOMER or MetaCyc_GBYN_1685_MONOMER

14. ATP:oxaloacetate carboxy-lyase (transphosphorylating;phosphoenolpyruvate-forming), EC 4.1.1.49
   CO(2) + ADP + phosphoenolpyruvate ⇌ ATP + oxaloacetate  (intracellular)
   Genes: NGR_c33940 or MetaCyc_GBYN_3378_MONOMER

15. L-Aspartate:2-oxoglutarate aminotransferase, EC 2.6.1.1
   oxaloacetate + L-glutamate ⇌ 2-oxoglutarate + L-aspartate(1-)  (intracellular)
   Genes: NGR_b01730 or NGR_c22760 or NGR_c32960 or NGR_c34380 or MetaCyc_GBYN_3871_MONOMER or MetaCyc_GBYN_186_MONOMER or MetaCyc_GBYN_197_MONOMER or MetaCyc_GBYN_1109_MONOMER or MetaCyc_GBYN_2269_MONOMER or MetaCyc_GBYN_3280_MONOMER or MetaCyc_GBYN_3422_MONOMER or MetaCyc_GBYN_4004_MONOMER

16. L-Alanine:2-oxoglutarate aminotransferase, EC 2.6.1.2
   pyruvate + L-glutamate ⇌ 2-oxoglutarate + L-alanine zwitterion  (intracellular)
   Genes: NGR_b19550 or NGR_c14930 or NGR_c26220 or NGR_b01730 or NGR_c22760 or NGR_c32960 or NGR_c34380

17. phosphate:oxaloacetate carboxy-lyase (adding phosphate;phosphoenolpyruvate-forming), EC 4.1.1.31
   H(+) + oxaloacetate + phosphate ⇌ CO(2) + H2O + phosphoenolpyruvate  (intracellular)
   Genes: NGR_c33940

18. 3-phospho-D-glycerate carboxy-lyase (dimerizing; D-ribulose-1,5-bisphosphate-forming), EC 4.1.1.39
   2 H(+) + 2 3-phospho-D-glycerate ⇌ D-ribulose 1,5-bisphosphate(4-) + CO(2) + H2O  (intracellular)
   Genes: NGR_b22000 or NGR_c06470 or MetaCyc_GBYN_646_MONOMER or MetaCyc_GBYN_5891_MONOMER

19. ATP:pyruvate,phosphate phosphotransferase, EC 2.7.9.1
   pyruvate + ATP + phosphate ⇌ H(+) + diphosphate(3-) + AMP + phosphoenolpyruvate  (intracellular)
   Genes: NGR_c05620 or MetaCyc_GBYN_561_MONOMER

20. (S)-malate:NADP+ oxidoreductase, EC 1.1.1.299, 1.1.1.82
   H(+) + oxaloacetate + NADPH ⇌ NADP(+) + (S)-malate  (intracellular)
   Genes: NGR_c31300 or MetaCyc_GBYN_2030_MONOMER

21. D-Fructose-1,6-bisphosphate 1-phosphohydrolase, EC 3.1.3.11
   H2O + D-fructofuranose 1,6-bisphosphate(4-) ⇌ beta-D-fructofuranose 6-phosphate(2-) + phosphate  (intracellular)
   Genes: NGR_c06580 or MetaCyc_GBYN_657_MONOMER

22. Sedoheptulose 1,7-bisphosphate D-glyceraldehyde-3-phosphate-lyase, EC 4.1.2.-, 4.1.2.13
   D-erythrose 4-phosphate(2-) + glycerone phosphate ⇌ sedoheptulose 1,7-bisphosphate(4-)  (intracellular)
   Genes: NGR_b13730 or NGR_c06590 or NGR_c28100 or MetaCyc_GBYN_5066_MONOMER

23. Sedoheptulose 1,7-bisphosphate 1-phosphohydrolase, EC 3.1.3.11, 3.1.3.37
   sedoheptulose 7-phosphate(2-) + phosphate ⇌ sedoheptulose 1,7-bisphosphate(4-) + H2O  (intracellular)
   Genes: MetaCyc_GBYN_657_MONOMER

24. ATP:3-phospho-D-glycerate 1-phosphotransferase, EC 2.7.2.3
   3-phosphonato-D-glyceroyl phosphate(4-) + ADP ⇌ 3-phospho-D-glycerate + ATP  (intracellular)
   Genes: NGR_c28090 or MetaCyc_GBYN_2800_MONOMER